Cardiolipin Biosynthesis CL(i-12:0/a-15:0/16:0/18:2(9Z,11Z)) (SMP0414543)

Organism: Mus musculus
Category: Metabolite Pathway / Metabolic

Description
Cardiolipin (CL) is an important component of the inner mitochondrial membrane where it constitutes about 20% of the total lipid composition. It is essential for the optimal function of numerous enzymes that are involved in mitochondrial energy metabolism (Wikipedia). Cardiolipin biosynthesis occurs mainly in the mitochondria, but there also exists an alternative synthesis route for CDP-diacylglycerol that takes place in the endoplasmic reticulum. This second route may supplement this pathway. All membrane-localized enzymes are coloured dark green in the image. First, dihydroxyacetone phosphate (or glycerone phosphate) from glycolysis is used by the cytosolic enzyme glycerol-3-phosphate dehydrogenase [NAD(+)] to synthesize sn-glycerol 3-phosphate. Second, the mitochondrial outer membrane enzyme glycerol-3-phosphate acyltransferase esterifies an acyl-group to the sn-1 position of sn-glycerol 3-phosphate to form 1-acyl-sn-glycerol 3-phosphate (lysophosphatidic acid or LPA). Third, the enzyme 1-acyl-sn-glycerol-3-phosphate acyltransferase converts LPA into phosphatidic acid (PA or 1,2-diacyl-sn-glycerol 3-phosphate) by esterifying an acyl-group to the sn-2 position of the glycerol backbone. PA is then transferred to the inner mitochondrial membrane to continue cardiolipin synthesis. Fourth, magnesium-dependent phosphatidate cytidylyltransferase catalyzes the conversion of PA into CDP-diacylglycerol. Fifth, CDP-diacylglycerol--glycerol-3-phosphate 3-phosphatidyltransferase synthesizes phosphatidylglycerophosphate (PGP). Sixth, phosphatidylglycerophosphatase and protein-tyrosine phosphatase dephosphorylates PGP to form phosphatidylglycerol (PG). Last, cardiolipin synthase catalyzes the synthesis of cardiolipin by transferring a phosphatidyl group from a second CDP-diacylglycerol to PG. It requires a divalent metal cation cofactor.

References
PMID 3027100, PMID 3755721, PMID 3015943, PMID 1721057, PMID 16682971, PMID 16141072